Path2Models BMID000000140265: Reactions with no subsystem (part 1 of 3)
Organism: Leuconostoc gasicomitatum (strain DSM 15947 / CECT 5767 / JCM 12535 / LMG 18811 / TB1-10)
371 reactions and 260 genes.

- citrate <-> acetate + oxaloacetate in the intracellular. citrate oxaloacetate-lyase (forming acetate from the pro-S carboxymethyl group of citrate) (EC 4.1.3.6), encoded by citD or citE or citF or MetaCyc_GHH1_1129_MONOMER or MetaCyc_GHH1_1130_MONOMER or MetaCyc_GHH1_1131_MONOMER. KEGG R00362.
- H(+) + thioredoxin + trioxidosulfanidosulfate(1-) + O-acetyl-L-serine zwitterion <-> thioredoxin disulfide + acetate + L-cysteine zwitterion + HSO(3)(-) in the intracellular. O3-acetyl-L-serine:thiosulfate 2-amino-2-carboxyethyltransferase (reducing, L-cysteine-forming) (EC 2.5.1.47, 2.5.1.49, 4.2.99.8), encoded by LEGAS_RS00765. KEGG R04859.
- 6 H2O + a [citrate-lyase] (acetyl form) <-> 6 acetate + a [citrate-lyase] (thiol form) in the intracellular. MNXR20227_i (EC 3.1.2.16), no gene assigned.
- acetate + ATP + a [citrate-lyase] (thiol form) <-> diphosphate(3-) + AMP + a [citrate-lyase] (acetyl form) in the intracellular. MNXR20224_i (EC 6.2.1.22), encoded by MetaCyc_GHH1_1128_MONOMER.
- oxaloacetate + a [citrate-lyase] (acetyl form) <-> a [citrate-lyase] (citryl form) in the intracellular. MNXR20228_i (EC 4.1.3.34), encoded by MetaCyc_GHH1_1129_MONOMER or MetaCyc_GHH1_1130_MONOMER or MetaCyc_GHH1_1131_MONOMER.
- citrate + a [citrate-lyase] (acetyl form) <-> a [citrate-lyase] (citryl form) + acetate in the intracellular. MNXR20229_i (EC 2.8.3.10), encoded by MetaCyc_GHH1_1129_MONOMER or MetaCyc_GHH1_1130_MONOMER or MetaCyc_GHH1_1131_MONOMER.
- H2O + pyruvate + L-glutamine residue <-> CO(2) + an ubiquinol + acetate in the intracellular. MNXR62394_i (EC 1.2.5.1), encoded by MetaCyc_GHH1_1647_MONOMER.
- beta-D-glucose + L-glutamine residue <-> an ubiquinol + D-glucono-1,5-lactone in the intracellular. MNXR61961_i (EC 1.1.5.2), no gene assigned.
- ethanol + L-glutamine residue <-> an ubiquinol + acetaldehyde in the intracellular. MNXR62271_i (EC 1.1.5.5), encoded by MetaCyc_GHH1_498_MONOMER or MetaCyc_GHH1_1038_MONOMER.
- (S)-dihydroorotate + L-glutamine residue <-> an ubiquinol + orotate in the intracellular. MNXR63948_i (EC 1.3.5.2, 1.3.99.11), encoded by MetaCyc_GHH1_1703_MONOMER or MetaCyc_GHH1_1704_MONOMER.
- L-glutamine residue + sn-glycerol 3-phosphate(2-) <-> an ubiquinol + glycerone phosphate in the intracellular. MNXR63900_i (EC 1.1.5.3), no gene assigned.
- H(+) + NADH(2-) + L-glutamine residue <-> an ubiquinol + NAD(+) in the intracellular. MNXR63912_i (EC 1.6.5.3, 1.6.5.9), encoded by MetaCyc_GHH1_787_MONOMER or MetaCyc_GHH1_1537_MONOMER.
- 4 H(+) + 2 H2O + 2 L-glutamine residue <-> 4 H(+) + 2 an ubiquinol + dioxygen in the intracellular. MNXR63906_i (EC 1.10.3.-), encoded by MetaCyc_GHH1_1169_MONOMER or MetaCyc_GHH1_1170_MONOMER.
- 5 H(+) + NADH(2-) + L-glutamine residue <-> 4 H(+) + an ubiquinol + NAD(+) in the intracellular. MNXR62045_i (EC 1.6.5.3), encoded by MetaCyc_GHH1_787_MONOMER or MetaCyc_GHH1_1537_MONOMER.
- 5 H(+) + 2 H2O + 2 L-glutamine residue <-> 5 H(+) + 2 an ubiquinol + dioxygen in the intracellular. MNXR62587_i (EC 1.10.3.10, 1.10.3.11), encoded by MetaCyc_GHH1_1169_MONOMER or MetaCyc_GHH1_1170_MONOMER.
- 2 plastoquinol-9 + dioxygen <-> 2 plastoquinone-9 + 2 H2O + 4 hnu in the intracellular. MNXR26753_i (EC 1.10.3.9), no gene assigned.
- 2 H(+) + plastoquinol-9 + 2 an oxidized plastocyanin <-> 4 H(+) + plastoquinone-9 + 2 a reduced plastocyanin in the intracellular. Plastoquinol:oxidized-plastocyanin oxidoreductase (EC 1.10.9.1, 1.10.99.1), no gene assigned. KEGG R08409.
- reduced ferredoxin + an oxidized plastocyanin <-> oxidized ferredoxin + hnu + a reduced plastocyanin in the intracellular. plastocyanin:ferredoxin oxidoreductase (light-dependent) (EC 1.97.1.12), no gene assigned. KEGG R09542.
- H(+) + 2 reduced ferredoxin + NADP(+) <-> 2 oxidized ferredoxin + NADPH in the intracellular. Ferredoxin:NADP+ oxidoreductase (EC 1.18.1.2), encoded by MetaCyc_GHH1_1265_MONOMER. KEGG R01195.
- chromium(6+) + dioxygen + 2 NADPH <-> chromium(3+) + hydrogen peroxide + 2 NADP(+) in the intracellular. MNXR63866_i, encoded by MetaCyc_GHH1_393_MONOMER.
- H(+) + H(+) + apo-4'-lycopenoate + NADPH <-> apo-4'-lycopenal + H2O + NADP(+) in the intracellular. MNXR62516_i (EC 1.2.1.-), encoded by MetaCyc_GHH1_539_MONOMER.
- H(+) + N-acetyl-L-2-aminoadipate 6-phosphate + NADPH <-> N-acetyl-L-2-aminoadipate semialdehyde + NADP(+) + phosphate in the intracellular. MNXR22677_i, encoded by MetaCyc_GHH1_1063_MONOMER.
- a quinone + NADPH <-> NADP(+) + semiquinone in the intracellular. NADPH2:quinone oxidoreductase (EC 1.6.5.5), encoded by MetaCyc_GHH1_544_MONOMER. KEGG R02364.
- H(+) + aldehyde + NADPH <-> NADP(+) + a primary alcohol in the intracellular. primary_alcohol:NADP+ oxidoreductase (EC 1.1.1.2, 1.1.1.71), encoded by MetaCyc_GHH1_176_MONOMER or MetaCyc_GHH1_177_MONOMER or MetaCyc_GHH1_181_MONOMER or MetaCyc_GHH1_213_MONOMER or MetaCyc_GHH1_233_MONOMER or MetaCyc_GHH1_498_MONOMER or MetaCyc_GHH1_1038_MONOMER. KEGG R00625, R07328.
- [protein]-disulfide + H2O + a primary alcohol <-> alkyl hydroperoxide + 2 peptidyl-cysteine in the intracellular. MNXR61450_i (EC 1.11.1.15), encoded by MetaCyc_GHH1_1917_MONOMER.
- H2O + NAD(+) + a primary alcohol <-> H(+) + NADH(2-) + alkyl hydroperoxide in the intracellular. MNXR62107_i (EC 1.8.1.-), encoded by MetaCyc_GHH1_1042_MONOMER.
- H2O + prop-2-ynal + NAD(+) <-> 2 H(+) + NADH(2-) + propynoate in the intracellular. 2-Propyn-1-al:NAD+ oxidoreductase (EC 1.2.1.3), encoded by LEGAS_RS04760. KEGG R02940.
- CoA + pyruvate + NAD(+) <-> NADH(2-) + CO(2) + acetyl-CoA(4-) in the intracellular. pyruvate:NAD+ 2-oxidoreductase (CoA-acetylating) (EC 1.2.1.-, 1.2.1.51, 1.2.4.1, 1.8.1.4, 2.3.1.12), encoded by lpdA or LEGAS_RS06840 or LEGAS_RS06845 or LEGAS_RS06850 or MetaCyc_GHH1_1597_MONOMER. KEGG R00209.
- acetyl-CoA(4-) + Carboxybiotin-carboxyl-carrier protein <-> malonyl-CoA(5-) + Holo-[carboxylase] in the intracellular. Acetyl-CoA:carbon-dioxide ligase (ADP-forming) (EC 6.4.1.2), encoded by accA or LEGAS_RS07485 or LEGAS_RS07490 or accB. KEGG R04386.
- ATP + bicarbonate + Holo-[carboxylase] <-> Carboxybiotin-carboxyl-carrier protein + ADP + phosphate in the intracellular. biotin-carboxyl-carrier-protein:carbon-dioxide ligase (ADP-forming) (EC 6.3.4.14), encoded by LEGAS_RS07490 or accA or LEGAS_RS07485 or accB. KEGG R04385.
- CoA + acetoacetyl-CoA <-> 2 acetyl-CoA(4-) in the intracellular. MNXR61851_i (EC 2.3.1.9), no gene assigned.
- H(+) + ADP + phosphate + malonyl-CoA <-> acetyl-CoA(4-) + ATP + bicarbonate in the intracellular. MNXR61852_i (EC 6.4.1.2), encoded by MetaCyc_GHH1_1024_MONOMER or MetaCyc_GHH1_1025_MONOMER.
- 2 H(+) + carbamoyl phosphate(2-) + 2 ADP + phosphate <-> NH4(+) + 2 ATP + bicarbonate in the intracellular. R07641 (EC 6.3.4.16, 6.3.5.5), encoded by MetaCyc_GHH1_1120_MONOMER or MetaCyc_GHH1_1121_MONOMER. KEGG R07641.
- oxaloacetate + phosphate <-> bicarbonate + phosphoenolpyruvate in the intracellular. MNXR6776_i (EC 4.1.1.31), encoded by MetaCyc_GHH1_1649_MONOMER.
- H(+) + NADH(2-) + bicarbonate + propanoyl-CoA <-> CoA + H2O + NAD(+) + (S)-methylmalonate semialdehyde in the intracellular. MNXR62331_i (EC 1.2.1.27), encoded by MetaCyc_GHH1_539_MONOMER.
- CoA + 2-oxoglutarate + NAD(+) <-> NADH(2-) + CO(2) + succinyl-CoA(5-) in the intracellular. 2-Oxoglutarate dehydrogenase complex (EC 1.2.1.52, 1.2.4.2, 1.8.1.4, 2.3.1.61), encoded by lpdA. KEGG R08549.
- 2 H(+) + 2-oxoglutarate + Enzyme N6-(lipoyl)lysine <-> CO(2) + [Dihydrolipoyllysine-residue succinyltransferase] S-succinyldihydrolipoyllysine in the intracellular. 2-oxoglutarate:[dihydrolipoyllysine-residue succinyltransferase]-lipoyllysine 2-oxidoreductase (decarboxylating, acceptor-succinylating) (EC 1.2.4.2), encoded by lpdA. KEGG R01700.
- NAD(+) + (2R,3S)-3-isopropylmalate(2-) <-> NADH(2-) + CO(2) + 4-methyl-2-oxopentanoate in the intracellular. RXN-13158.c (EC 1.1.1.85), encoded by leuB or MetaCyc_GHH1_1423_MONOMER. KEGG R10052.
- H(+) + a 2(R)-hydroperoxy fatty acid <-> CO(2) + H2O + fatty aldehyde in the intracellular. MNXR63219_i, no gene assigned.
- 2 H(+) + L-2-amino-3-oxobutanoate <-> ammonioacetone + CO(2) in the intracellular. R03758 (EC 1.1.1.103), no gene assigned. KEGG R03758.
- H(+) + 2-acetyllactate + an oxidized electron acceptor <-> CO(2) + butane-2,3-dione + AH2 in the intracellular. MNXR63289_i, no gene assigned.
- pyruvate + AH2 <-> (R)-lactate + an oxidized electron acceptor in the intracellular. (R)-2-hydroxy-acid:acceptor 2-oxidoreductase (EC 1.1.99.6), encoded by MetaCyc_GHH1_254_MONOMER. KEGG R00297.
- H2O + 2'-deoxyribonucleoside diphosphate + an oxidized electron acceptor <-> AH2 + ribonucleoside diphosphate in the intracellular. MNXR63851_i (EC 1.17.4.-), encoded by MetaCyc_GHH1_1548_MONOMER or MetaCyc_GHH1_1549_MONOMER or MetaCyc_GHH1_1552_MONOMER.
- CDP + AH2 <-> H2O + dCDP + an oxidized electron acceptor in the intracellular. MNXR62402_i (EC 1.17.4.-), encoded by MetaCyc_GHH1_1548_MONOMER or MetaCyc_GHH1_1549_MONOMER or MetaCyc_GHH1_1552_MONOMER.
- H(+) + NADH(2-) + an oxidized electron acceptor <-> AH2 + NAD(+) in the intracellular. NADH:acceptor oxidoreductase (EC 1.6.99.3, 1.6.99.5), encoded by MetaCyc_GHH1_787_MONOMER or MetaCyc_GHH1_1537_MONOMER. KEGG R00281.
- H(+) + NADH(2-) + keto-D-fructose <-> D-mannitol + NAD(+) in the intracellular. MNXR20535_i (EC 1.1.1.67), encoded by MetaCyc_GHH1_1462_MONOMER.
- H(+) + NADH(2-) + ketone <-> a secondary alcohol + NAD(+) in the intracellular. Secondary_alcohol:NAD+ oxidoreductase (EC 1.1.1.1, 1.1.1.-), encoded by MetaCyc_GHH1_176_MONOMER or MetaCyc_GHH1_177_MONOMER or MetaCyc_GHH1_181_MONOMER or MetaCyc_GHH1_213_MONOMER or MetaCyc_GHH1_233_MONOMER or MetaCyc_GHH1_498_MONOMER or MetaCyc_GHH1_1038_MONOMER. KEGG R00624.
- NADH(2-) + CO(2) + D-ribulose 5-phosphate(2-) <-> 6-phosphonatooxy-D-gluconate + NAD(+) in the intracellular. MNXR22552_i (EC 1.1.1.-), no gene assigned.
- H(+) + NADH(2-) + 3-dehydro-2-deoxy-D-gluconate <-> 2-deoxy-D-gluconate + NAD(+) in the intracellular. R04049 (EC 1.1.1.125), encoded by MetaCyc_GHH1_1408_MONOMER or MetaCyc_GHH1_1409_MONOMER. KEGG R04049.
- H(+) + NADH(2-) + (5-hydroxyindol-3-yl)acetaldehyde <-> NAD(+) + 5-hydroxytryptophol in the intracellular. MNXR21032_i (EC 1.1.1.1), encoded by MetaCyc_GHH1_498_MONOMER or MetaCyc_GHH1_1038_MONOMER.
- 2 H(+) + NADH(2-) + urate <-> 9H-xanthine + H2O + NAD(+) in the intracellular. MNXR26379_i (EC 1.17.1.4), no gene assigned.
- H2O + octanal + NAD(+) <-> 2 H(+) + NADH(2-) + octanoate in the intracellular. MNXR20704_i (EC 1.2.1.3), encoded by MetaCyc_GHH1_539_MONOMER.
- NADH(2-) + H2O <-> (6R)-6beta-hydroxy-1,4,5,6-tetrahydronicotinamide adenine dinucleotide in the intracellular. MNXR22349_i, no gene assigned.
- NADH(2-) + H2O <-> (6S)-6beta-hydroxy-1,4,5,6-tetrahydronicotinamide adenine dinucleotide in the intracellular. MNXR22348_i, no gene assigned.
- H(+) + NADH(2-) + a [pyruvate dehydrogenase E2 protein] N6-lipoyl-L-lysine <-> a [pyruvate dehydrogenase E2 protein] N6-dihydrolipoyl-L-lysine + NAD(+) in the intracellular. MNXR24110_i (EC 1.8.1.4), no gene assigned.
- CoA + a [pyruvate dehydrogenase E2 protein] N6-S-acetyldihydrolipoyl-L-lysine <-> a [pyruvate dehydrogenase E2 protein] N6-dihydrolipoyl-L-lysine + acetyl-CoA(4-) in the intracellular. MNXR24111_i (EC 2.3.1.12), no gene assigned.
- H(+) + CoA + Aliphatic-N-Acetyl-Diamines <-> an aliphatic α,ω-diamine + acetyl-CoA(4-) in the intracellular. MNXR20296_i (EC 2.3.1.57), encoded by MetaCyc_GHH1_1872_MONOMER.
- H(+) + CoA + N(1)-acetylspermidine <-> spermidine(3+) + acetyl-CoA(4-) in the intracellular. MNXR4886_i (EC 2.3.1.57), no gene assigned.
- H(+) + CoA + N(1)-acetylsperminium(3+) <-> acetyl-CoA(4-) + spermine(4+) in the intracellular. MNXR1597_i (EC 2.3.1.57, 2.6.1.29), no gene assigned.
- H2O + acetyl-CoA(4-) + acetoacetyl-CoA <-> H(+) + CoA + (3S)-3-hydroxy-3-methylglutaryl-CoA(5-) in the intracellular. MNXR61984_i (EC 2.3.3.10), encoded by MetaCyc_GHH1_1528_MONOMER.
- a biotinylated [BCCP dimer] + malonyl-CoA <-> a carboxylated-biotinylated [BCCP dimer] + acetyl-CoA(4-) in the intracellular. MNXR63875_i (EC 6.4.1.2), encoded by MetaCyc_GHH1_1024_MONOMER.
- H(+) + a carboxylated-biotinylated [BCCP dimer] + ADP + phosphate <-> ATP + bicarbonate + a biotinylated [BCCP dimer] in the intracellular. MNXR20175_i (EC 6.3.4.14), encoded by MetaCyc_GHH1_1026_MONOMER.
- 2 a biotinylated [BCCP monomer] <-> a biotinylated [BCCP dimer] in the intracellular. MNXR22800_i, no gene assigned.
- CoA + CO(2) + an acetoacetyl-[acp] <-> acetyl-CoA(4-) + a malonyl-[acp] in the intracellular. MNXR19386_i (EC 2.3.1.180), encoded by MetaCyc_GHH1_1252_MONOMER.
- a 3-oxo-cis-vaccenoyl-[acp] + CO(2) + holo-[acyl-carrier protein] <-> a palmitoleoyl-[acp] + a malonyl-[acp] in the intracellular. MNXR36778_i (EC 2.3.1.179), no gene assigned.
- CO(2) + a 3-oxoacyl-[acp] + holo-[acyl-carrier protein] <-> a 2,3,4-saturated fatty acyl-[acp] + a malonyl-[acp] in the intracellular. MNXR36837_i (EC 2.3.1.41), encoded by MetaCyc_GHH1_1249_MONOMER or MetaCyc_GHH1_1253_MONOMER.
- a 1,2-diacylglycerol-3-phosphate + holo-[acyl-carrier protein] <-> 1-acyl-sn-glycerol 3-phosphate + a 2,3,4-saturated fatty acyl-[acp] in the intracellular. MNXR63931_i (EC 2.3.1.51), encoded by MetaCyc_GHH1_1636_MONOMER.
- H(+) + NADH(2-) + a trans-2-enoyl-[acyl-carrier protein] <-> a 2,3,4-saturated fatty acyl-[acp] + NAD(+) in the intracellular. MNXR20330_i (EC 1.3.1.9), no gene assigned.
- H(+) + a trans-2-enoyl-[acyl-carrier protein] + NADPH <-> NADP(+) + a 2,3,4-saturated fatty acyl-[acp] in the intracellular. MNXR20331_i (EC 1.3.1.10), no gene assigned.
- H(+) + an electron-transfer-related quinone + NADPH <-> NADP(+) + an electron-transfer-related quinol in the intracellular. MNXR49847_i (EC 1.6.5.10), encoded by MetaCyc_GHH1_544_MONOMER.
- glycerone phosphate + an electron-transfer-related quinol <-> an electron-transfer-related quinone + sn-glycerol 3-phosphate(2-) in the intracellular. MNXR49865_i (EC 1.1.5.3), encoded by MetaCyc_GHH1_1344_MONOMER.
- pyruvate + an electron-transfer-related quinol <-> an electron-transfer-related quinone + (R)-lactate in the intracellular. MNXR49244_i (EC 1.1.5.-), encoded by MetaCyc_GHH1_1198_MONOMER or MetaCyc_GHH1_1419_MONOMER or MetaCyc_GHH1_1420_MONOMER.
- Ubiquinone-8 + sn-glycerol 3-phosphate(2-) <-> ubiquinol-8 + glycerone phosphate in the intracellular. MNXR55516_i (EC 1.1.5.3, 1.1.99.5), encoded by MetaCyc_GHH1_1344_MONOMER.
- pyruvate + glycerone phosphate <-> glycerone + phosphoenolpyruvate in the intracellular. Phosphoenolpyruvate:glycerone phosphotransferase (EC 2.7.1.121), encoded by MetaCyc_GHH1_1682_MONOMER. KEGG R01012.
- pyruvate + 3'-phospho-L-histidine <-> a [protein]-L-histidine + phosphoenolpyruvate in the intracellular. MNXR61613_i (EC 2.7.3.9), encoded by MetaCyc_GHH1_1682_MONOMER.
- H2O + glycerol 1-phosphodiester <-> H(+) + sn-glycerol 3-phosphate(2-) + a primary alcohol in the intracellular. Glycerophosphodiester glycerophosphohydrolase (EC 3.1.4.46), encoded by MetaCyc_GHH1_1320_MONOMER or MetaCyc_GHH1_1321_MONOMER or MetaCyc_GHH1_1322_MONOMER or MetaCyc_GHH1_1323_MONOMER or MetaCyc_GHH1_1324_MONOMER. KEGG R00857.
- a primary alcohol + an oxidized azurin <-> aldehyde + a reduced azurin in the intracellular. alcohol:azurin oxidoreductase (EC 1.1.9.1), encoded by MetaCyc_GHH1_498_MONOMER or MetaCyc_GHH1_1038_MONOMER. KEGG R09480.
- H2O + aldehyde + NADP(+) <-> 2 H(+) + NADPH + fatty acid anion in the intracellular. aldehyde:NADP+ oxidoreductase (EC 1.2.1.4, 1.2.1.5), encoded by MetaCyc_GHH1_539_MONOMER. KEGG R00634.
- H(+) + fatty acid anion + phosphate <-> acyl monophosphate + H2O in the intracellular. Acyl phosphate phosphohydrolase (EC 3.6.1.7), encoded by MetaCyc_GHH1_1033_MONOMER. KEGG R00539.
- H2O + 1,2-diacyl-sn-glycerol <-> H(+) + 2-acylglycerol + fatty acid anion in the intracellular. 1,2-Diacyl-sn-glycerol acylhydrolase (EC 3.1.1.-, 3.1.1.3), no gene assigned. KEGG R02688.
- 2-acylglycerol <-> a monoacylglycerol in the intracellular. MNXR63184_i, no gene assigned.
- a primary alcohol + 2 an oxidized cytochrome c550 <-> aldehyde + 2 a reduced cytochrome c550 in the intracellular. MNXR37387_i (EC 1.1.2.8), encoded by MetaCyc_GHH1_498_MONOMER or MetaCyc_GHH1_1038_MONOMER.
- 2 an oxidized cytochrome cL + a primary alcohol <-> 2 a reduced cytochrome cL + aldehyde in the intracellular. MNXR37386_i (EC 1.1.2.7), encoded by MetaCyc_GHH1_498_MONOMER or MetaCyc_GHH1_1038_MONOMER.
- H(+) + oxalatosuccinate(3-) + NADPH <-> D-threo-isocitrate(3-) + NADP(+) in the intracellular. MNXR5632_i (EC 1.1.1.-, 1.1.1.42), no gene assigned.
- H2O + cis-aconitate(3-) <-> D-threo-isocitrate(3-) in the intracellular. MNXR444_i (EC 4.2.1.3), no gene assigned.
- D-threo-isocitrate(3-) + NADP(+) <-> CO(2) + 2-oxoglutarate + NADPH in the intracellular. MNXR3069_i (EC 1.1.1.42), encoded by MetaCyc_GHH1_1423_MONOMER.
- H(+) + formate <-> CO(2) + H2 in the intracellular. R09094, no gene assigned. KEGG R09094.
- H(+) + pyruvate + a [pyruvate dehydrogenase E2 protein] N6-lipoyl-L-lysine <-> CO(2) + a [pyruvate dehydrogenase E2 protein] N6-S-acetyldihydrolipoyl-L-lysine in the intracellular. MNXR24112_i (EC 1.2.4.1), encoded by MetaCyc_GHH1_1594_MONOMER or MetaCyc_GHH1_1595_MONOMER.
- Thiamine diphosphate + a [pyruvate dehydrogenase E2 protein] N6-S-acetyldihydrolipoyl-L-lysine <-> a [pyruvate dehydrogenase E2 protein] N6-lipoyl-L-lysine + 2-Hydroxyethyl-ThPP in the intracellular. MNXR62612_i, encoded by MetaCyc_GHH1_1594_MONOMER or MetaCyc_GHH1_1595_MONOMER.
- pyruvate + 2-Hydroxyethyl-ThPP <-> H(+) + 2-acetyllactate + Thiamine diphosphate in the intracellular. 2-Acetolactate pyruvate-lyase (carboxylating) (EC 2.2.1.6), encoded by alsS. KEGG R03050, R04672.
- H(+) + AMP + Thiamine diphosphate <-> ATP + thiamine(1+) in the intracellular. MNXR57101_i (EC 2.7.6.2), encoded by MetaCyc_GHH1_1903_MONOMER.
- a 3-oxo-cis-Δ9-hexadecenoyl-[acp] + CO(2) + holo-[acyl-carrier protein] <-> a cis-Δ7-tetradecenoyl-[acp] + a malonyl-[acp] in the intracellular. MNXR37316_i (EC 2.3.1.41), no gene assigned.
- CO(2) + an acetoacetyl-[acp] + holo-[acyl-carrier protein] <-> acetyl-[acyl-carrier protein] + a malonyl-[acp] in the intracellular. MNXR47463_i (EC 2.3.1.41), encoded by MetaCyc_GHH1_1249_MONOMER or MetaCyc_GHH1_1253_MONOMER.
- a cis-Δ3-decenoyl-[acp] + a malonyl-[acp] <-> a 3-oxo-cis-Δ5-dodecenoyl-[acp] + CO(2) + holo-[acyl-carrier protein] in the intracellular. MNXR37931_i, no gene assigned.
- H(+) + a 3-oxo-cis-Δ5-dodecenoyl-[acp] + NADPH <-> a 3R-hydroxy cis Δ5-dodecenoyl-[acp] + NADP(+) in the intracellular. MNXR24130_i (EC 1.1.1.100), no gene assigned.
- a trans-Δ3-cis-Δ5-dodecenoyl-[acp] + H2O <-> a 3R-hydroxy cis Δ5-dodecenoyl-[acp] in the intracellular. MNXR24131_i (EC 4.2.1.59), encoded by MetaCyc_GHH1_1256_MONOMER or MetaCyc_GHH1_1257_MONOMER.
- H(+) + NADPH + 2,5-didehydro-D-gluconate <-> NADP(+) + 2-dehydro-D-gluconate in the intracellular. 2-dehydro-D-gluconate:NADP+ 2-oxidoreductase (EC 1.1.1.274), encoded by MetaCyc_GHH1_1196_MONOMER or MetaCyc_GHH1_1197_MONOMER. KEGG R05823.
- H(+) + NADPH + succinyl-CoA <-> CoA + 4-oxobutanoate + NADP(+) in the intracellular. MNXR63636_i (EC 1.2.1.76), encoded by MetaCyc_GHH1_1287_MONOMER.
- H(+) + a 3-oxo-cis-vaccenoyl-[acp] + NADPH <-> a (R)-3-hydroxy-cis-vaccenoyl-[acp] + NADP(+) in the intracellular. MNXR23892_i (EC 1.1.1.100), no gene assigned.
- a (R)-3-hydroxy-cis-vaccenoyl-[acp] <-> a cis-vaccen-2-enoyl-[acp] + H2O in the intracellular. MNXR23893_i (EC 4.2.1.59), no gene assigned.
- H(+) + a trans-Δ3-cis-Δ5-dodecenoyl-[acp] + NADPH <-> a cis-Δ5-dodecenoyl-[acp] + NADP(+) in the intracellular. MNXR24132_i (EC 1.3.1.10), no gene assigned.
- H(+) + NADPH + a 3-oxo-palmitoyl-[acp] <-> an (R)-3-hydroxypalmitoyl-[acp] + NADP(+) in the intracellular. MNXR23882_i (EC 1.1.1.100), no gene assigned.
- H2O + a trans hexadecenoyl-[acp] <-> an (R)-3-hydroxypalmitoyl-[acp] in the intracellular. MNXR20008_i (EC 4.2.1.59), no gene assigned.
- H(+) + NADPH + a 3-oxoacyl-[acp] <-> NADP(+) + a (3R)-3-hydroxyacyl-[acyl-carrier protein] in the intracellular. MNXR19616_i (EC 1.1.1.100), encoded by MetaCyc_GHH1_1250_MONOMER or MetaCyc_GHH1_1251_MONOMER.
- H2O + a trans-2-enoyl-[acyl-carrier protein] <-> a (3R)-3-hydroxyacyl-[acyl-carrier protein] in the intracellular. MNXR19611_i (EC 4.2.1.59), encoded by MetaCyc_GHH1_1256_MONOMER or MetaCyc_GHH1_1257_MONOMER.
- H(+) + NADPH + a 3-oxo-myristoyl-[acp] <-> NADP(+) + an (3R)-3-hydroxymyristoyl-[acp] in the intracellular. MNXR23878_i (EC 1.1.1.100), no gene assigned.
- H2O + a trans tetradec-2-enoyl-[acp] <-> an (3R)-3-hydroxymyristoyl-[acp] in the intracellular. MNXR23879_i (EC 4.2.1.59), no gene assigned.
- H(+) + NADPH + a 3-oxo-dodecanoyl-[acp] <-> a (R)-3-hydroxydodecanoyl-[acp] + NADP(+) in the intracellular. MNXR23874_i (EC 1.1.1.100), no gene assigned.
- H2O + a trans dodec-2-enoyl-[acp] <-> a (R)-3-hydroxydodecanoyl-[acp] in the intracellular. MNXR23875_i (EC 4.2.1.59), no gene assigned.
- H(+) + NADPH + a 3-oxo-decanoyl-[acp] <-> NADP(+) + an (R)-3-hydroxydecanoyl-[acp] in the intracellular. MNXR23871_i (EC 1.1.1.100), no gene assigned.
- an (R)-3-hydroxydecanoyl-[acp] <-> a trans-Δ2-decenoyl-[acp] + H2O in the intracellular. FABAUNSATDEHYDR-RXN, no gene assigned.
- a cis-Δ3-decenoyl-[acp] <-> a trans-Δ2-decenoyl-[acp] in the intracellular. MNXR20037_i (EC 5.3.3.14), no gene assigned.
- H2O + a trans-Δ2-decenoyl-[acp] <-> an (R)-3-hydroxydecanoyl-[acp] in the intracellular. MNXR20342_i (EC 4.2.1.59), no gene assigned.
- H(+) + NADPH + a 3-oxo-octanoyl-[acp] <-> a (R)-3-hydroxyoctanoyl-[acp] + NADP(+) in the intracellular. MNXR23868_i (EC 1.1.1.100), no gene assigned.
- H2O + a trans oct-2-enoyl-[acp] <-> a (R)-3-hydroxyoctanoyl-[acp] in the intracellular. MNXR20007_i (EC 4.2.1.59), no gene assigned.
- H(+) + NADPH + a 3-oxo-hexanoyl-[acp] <-> an (R)-3-hydroxyhexanoyl-[acp] + NADP(+) in the intracellular. MNXR23864_i (EC 1.1.1.100), no gene assigned.
- H2O + a trans hex-2-enoyl-[acp] <-> an (R)-3-hydroxyhexanoyl-[acp] in the intracellular. MNXR23865_i (EC 4.2.1.59), no gene assigned.
- H(+) + a 3-oxo-stearoyl-[acp] + NADPH <-> a (R)-3-hydroxystearoyl-[acp] + NADP(+) in the intracellular. MNXR23932_i (EC 1.1.1.100), no gene assigned.
- a trans-octadec-2-enoyl-[acp] + H2O <-> a (R)-3-hydroxystearoyl-[acp] in the intracellular. MNXR23933_i (EC 4.2.1.59), no gene assigned.
- H2O + an oleoyl-[acp] <-> oleate + holo-[acyl-carrier protein] in the intracellular. MNXR36854_i (EC 3.1.2.14), encoded by MetaCyc_GHH1_274_MONOMER.
- CO(2) + a 3-oxo-palmitoyl-[acp] + holo-[acyl-carrier protein] <-> a myristoyl-[acp] + a malonyl-[acp] in the intracellular. MNXR37885_i (EC 2.3.1.41), no gene assigned.
- CoA + CO(2) + a 3-oxo-behenoyl-[acp] <-> icosanoyl-CoA(4-) + a malonyl-[acp] in the intracellular. MNXR24531_i (EC 2.3.1.41), encoded by MetaCyc_GHH1_1253_MONOMER.
- CO(2) + a 3-oxoacyl-[acp] + holo-[acyl-carrier protein] <-> a malonyl-[acp] + acyl-[acyl-carrier protein] in the intracellular. MNXR61508_i (EC 2.3.1.41), encoded by MetaCyc_GHH1_1250_MONOMER or MetaCyc_GHH1_1251_MONOMER.
- CO(2) + a 3-oxo-myristoyl-[acp] + holo-[acyl-carrier protein] <-> a dodecanoyl-[acp] + a malonyl-[acp] in the intracellular. MNXR37884_i (EC 2.3.1.41), no gene assigned.
- CO(2) + a 3-oxo-dodecanoyl-[acp] + holo-[acyl-carrier protein] <-> a decanoyl-[acp] + a malonyl-[acp] in the intracellular. MNXR37883_i (EC 2.3.1.41), no gene assigned.
- CO(2) + a 3-oxo-decanoyl-[acp] + holo-[acyl-carrier protein] <-> an octanoyl-[acp] + a malonyl-[acp] in the intracellular. MNXR37882_i (EC 2.3.1.41), no gene assigned.
- H(+) + holo-[acyl-carrier protein] + malonyl-CoA <-> CoA + a malonyl-[acp] in the intracellular. MNXR62017_i (EC 2.3.1.39), encoded by MetaCyc_GHH1_1248_MONOMER.
- CO(2) + a 3-oxo-octanoyl-[acp] + holo-[acyl-carrier protein] <-> a malonyl-[acp] + a hexanoyl-[acp] in the intracellular. MNXR37881_i (EC 2.3.1.41), no gene assigned.
- CO(2) + a 3-oxo-hexanoyl-[acp] + holo-[acyl-carrier protein] <-> a butyryl-[acp] + a malonyl-[acp] in the intracellular. MNXR37880_i (EC 2.3.1.41), no gene assigned.
- glycine + a [glycine-cleavage complex H protein] N6-lipoyl-L-lysine <-> a [glycine-cleavage complex H protein] N6-aminomethyldihydrolipoyl-L-lysine + CO(2) in the intracellular. MNXR20389_i (EC 1.4.4.2), no gene assigned.
- a [glycine-cleavage complex H protein] N6-aminomethyldihydrolipoyl-L-lysine + (6S)-5,6,7,8-tetrahydrofolate <-> a [glycine-cleavage complex H protein] N6-dihydrolipoyl-L-lysine + NH4(+) + (6R)-5,10-methylenetetrahydrofolate in the intracellular. MNXR20390_i (EC 2.1.2.10), no gene assigned.
- H(+) + NADH(2-) + a [glycine-cleavage complex H protein] N6-lipoyl-L-lysine <-> a [glycine-cleavage complex H protein] N6-dihydrolipoyl-L-lysine + NAD(+) in the intracellular. MNXR23378_i (EC 1.8.1.4), no gene assigned.
- H(+) + NADH(2-) + an [apo BCAA dehydrogenase E2 protein] N6-lipoyl-L-lysine <-> an [apo BCAA dehydrogenase E2 protein] N6-dihydrolipoyl-L-lysine + NAD(+) in the intracellular. MNXR22918_i (EC 1.8.1.4), no gene assigned.